PneurophiliaMK1 (maureencarey/paradigm): Starch and sucrose metabolism
Organism: an organism or community that the file does not name
3 reactions and 3 genes.
The model file names no subsystems; reactions are grouped by the subsystem or pathway that their identifiers have in BiGG, VMH, KEGG or MetaCyc, so a group may be only a fragment of its pathway.

- ATP + Beta-D-fructose => ADP + Beta-D-Fructose 6-phosphate + H+ in the cytoplasm. ATP:D-fructose 6-phosphotransferase (EC 2.7.1.1, 2.7.1.4), encoded by M153_2710002389-t31_1-p1.
- Alpha-D-glucose 6 phosphate + UDPglucose => H+ + Alpha,alpha'-Trehalose 6-phosphate + UDP in the cytoplasm. UDPglucose:D-glucose-6-phosphate 1-alpha-D-glucosyltransferase (EC 2.4.1.15), encoded by M153_163450001-t31_1-p1 or M153_9500001603-t31_1-p1.
- H2O + Trehalose => 2 D-Glucose in the extracellular. Alpha,alpha-trehalase (EC 3.2.1.28), no gene assigned.

Genes: M153_2710002389-t31_1-p1, M153_163450001-t31_1-p1, M153_9500001603-t31_1-p1